Starch and sucrose metabolism in Vibrio vulnificus YJ016
Subsystem of KBase model GCF_000009745.1, a genome-scale metabolic model of Vibrio vulnificus YJ016. It holds 10 reactions and 8 genes.
The model file names no subsystems; reactions are grouped by the subsystem or pathway that their identifiers have in BiGG, VMH, KEGG or MetaCyc, so a group may be only a fragment of its pathway.

- H2O + Maltose → 2 D-Glucose in the cytosol. maltose glucohydrolase (EC 3.2.1.20), encoded by BJE04_RS10195.
- Maltose + Maltotetraose ⇌ D-Glucose + Maltopentaose in the cytosol. Amylomaltase (maltotetraose) (EC 2.4.1.25, 2.4.1.8, 3.2.1.20), encoded by BJE04_RS16160.
- Maltose + Maltopentaose ⇌ D-Glucose + Maltohexaose in the cytosol. Amylomaltase (maltopentaose) (EC 2.4.1.25, 2.4.1.8, 3.2.1.20), encoded by BJE04_RS16160.
- H2O + Trehalose 6-phosphate ⇌ D-Glucose + D-glucose-6-phosphate in the cytosol. alpha,alpha-Trehalose-6-phosphate phosphoglucohydrolase (EC 3.2.1.122, 3.2.1.93), encoded by BJE04_RS04530.
- Maltose + Amylotriose ⇌ D-Glucose + Maltotetraose in the cytosol. Amylomaltase (maltotriose) (EC 2.4.1.25, 2.4.1.8, 3.2.1.20), encoded by BJE04_RS16160.
- H2O + CELB → 2 beta-D-Glucose in the cytosol. cellobiose glucohydrolase (EC 3.2.1.21), encoded by BJE04_RS16470.
- beta-D-Glucose 1-phosphate ⇌ beta-D-Glucose 6-phosphate in the cytosol. beta-D-Glucose 1-phosphate 1,6-phosphomutase (EC 5.4.2.6), encoded by BJE04_RS10425.
- H2O + CELB → 2 D-Glucose in the cytosol. cellobiose glucohydrolase (EC 3.2.1.21, 3.2.1.74), encoded by BJE04_RS16470.
- Phosphate + Sucrose ⇌ D-Fructose + Glucose-1-phosphate in the cytosol. sucrose:phosphate alpha-D-glucosyltransferase (EC 2.4.1.7), encoded by BJE04_RS22180.
- ATP + Glucose-1-phosphate ⇌ PPi + ADPglucose in the cytosol. ATP:alpha-D-glucose-1-phosphate adenylyltransferase (EC 2.7.7.27), encoded by BJE04_RS19180 and BJE04_RS11045.

Genes: BJE04_RS10195, BJE04_RS16160, BJE04_RS19180, BJE04_RS11045, BJE04_RS16470, BJE04_RS10425, BJE04_RS04530, BJE04_RS22180